Cardiolipin Biosynthesis CL(14:0/14:1(9Z)/16:0/20:4(5Z,8Z,11Z,14Z)) (SMP0096336, PW097359)

Organism: Drosophila melanogaster
Category: Metabolite Pathway / Metabolic

Summary:
Cardiolipin (CL) is an important component of the inner mitochondrial membrane where it constitutes about 20% of the total lipid composition. It is essential for the optimal function of numerous enzymes that are involved in mitochondrial energy metabolism (Wikipedia). Cardiolipin biosynthesis occurs mainly in the mitochondria, but there also exists an alternative synthesis route for CDP-diacylglycerol that takes place in the endoplasmic reticulum. This second route may supplement this pathway. All membrane-localized enzymes are coloured dark green in the image. First, dihydroxyacetone phosphate (or glycerone phosphate) from glycolysis is used by the cytosolic enzyme glycerol-3-phosphate dehydrogenase [NAD(+)] to synthesize sn-glycerol 3-phosphate. Second, the mitochondrial outer membrane enzyme glycerol-3-phosphate acyltransferase esterifies an acyl-group to the sn-1 position of sn-glycerol 3-phosphate to form 1-acyl-sn-glycerol 3-phosphate (lysophosphatidic acid or LPA). Third, the enzyme 1-acyl-sn-glycerol-3-phosphate acyltransferase converts LPA into phosphatidic acid (PA or 1,2-diacyl-sn-glycerol 3-phosphate) by esterifying an acyl-group to the sn-2 position of the glycerol backbone. PA is then transferred to the inner mitochondrial membrane to continue cardiolipin synthesis. Fourth, magnesium-dependent phosphatidate cytidylyltransferase catalyzes the conversion of PA into CDP-diacylglycerol. Fifth, CDP-diacylglycerol--glycerol-3-phosphate 3-phosphatidyltransferase synthesizes phosphatidylglycerophosphate (PGP). Sixth, phosphatidylglycerophosphatase and protein-tyrosine phosphatase dephosphorylates PGP to form phosphatidylglycerol (PG). Last, cardiolipin synthase catalyzes the synthesis of cardiolipin by transferring a phosphatidyl group from a second CDP-diacylglycerol to PG. It requires a divalent metal cation cofactor.

Reactions:
1. NADH + Dihydroxyacetone phosphate + Hydrogen Ion => NAD + Glycerol 3-phosphate; enzyme: Glycerol-3-phosphate dehydrogenase [NAD(+)], cytoplasmic (Gpdh)
2. Tetradecanoyl-CoA + Glycerol 3-phosphate => Coenzyme A + LPA(14:0/0:0); enzyme: BcDNA.GH07066 (mino)
3. LPA(14:0/0:0) + Myristoleoyl-CoA => Coenzyme A + PA(14:0/14:1(9Z)); enzyme: 1-acyl-sn-glycerol-3-phosphate acyltransferase (Agpat1)
4. Transport: PA(14:0/14:1(9Z)) [Mitochondrial Outer Membrane] => PA(14:0/14:1(9Z)) [Mitochondrial Inner Membrane]
5. PA(14:0/14:1(9Z)) + Cytidine triphosphate => CDP-DG(14:0/14:1(9Z)) + Pyrophosphate; enzyme: Phosphatidate cytidylyltransferase (CdsA-RA); EC 2.7.7.41
6. CDP-DG(14:0/14:1(9Z)) + Glycerol 3-phosphate => Cytidine monophosphate + PGP(14:0/14:1(9Z)); enzyme: CDP-diacylglycerol--glycerol-3-phosphate 3-phosphatidyltransferase (PL D); EC 2.7.8.5
7. Water + PGP(14:0/14:1(9Z)) => PG(14:0/14:1(9Z)) + Phosphate; enzyme: Phosphatidylglycerophosphatase and protein-tyrosine phosphatase 1 (PTPMT1)
8. CDP-DG(16:0/20:4(5Z,8Z,11Z,14Z)) + PG(14:0/14:1(9Z)) => Cytidine monophosphate + CL(14:0/14:1(9Z)/16:0/20:4(5Z,8Z,11Z,14Z)); enzyme: Probable cardiolipin synthase (CMP-forming) (CLS)

Linked pathways:
Glycolysis via Dihydroxyacetone phosphate

Proteins:
Phosphatidate cytidylyltransferase (CdsA-RA, B6IDT4); BcDNA.GH07066 (mino, Q9Y137); 1-acyl-sn-glycerol-3-phosphate acyltransferase (Agpat1, Q9VYJ4); Glycerol-3-phosphate dehydrogenase [NAD(+)], cytoplasmic (Gpdh, Q9VML0); CDP-diacylglycerol--glycerol-3-phosphate 3-phosphatidyltransferase (PL D, Q9VE36); Phosphatidylglycerophosphatase and protein-tyrosine phosphatase 1 (PTPMT1, Q9VCI6); Probable cardiolipin synthase (CMP-forming) (CLS, Q9VBN4)

Metabolites:
CDP-DG(14:0/14:1(9Z)); CDP-DG(16:0/20:4(5Z,8Z,11Z,14Z)); CL(14:0/14:1(9Z)/16:0/20:4(5Z,8Z,11Z,14Z)); Coenzyme A; Cytidine monophosphate; Cytidine triphosphate; Dihydroxyacetone phosphate; Glycerol 3-phosphate; Hydrogen Ion; LPA(14:0/0:0); Myristoleoyl-CoA; NAD; NADH; PA(14:0/14:1(9Z)); PG(14:0/14:1(9Z)); PGP(14:0/14:1(9Z)); Phosphate; Pyrophosphate; Tetradecanoyl-CoA; Water

References:
PMID 21676256, PMID 22409430, PMID 21985965, PMID 10731132, PMID 12537568, PMID 12537572